model1 (xw685813-arch/ecixeh674): Transport, extracellular
Organism: an organism or community that the file does not name
17 reactions and 6 genes.
The model file names no subsystems; reactions are grouped by the subsystem or pathway that their identifiers have in BiGG, VMH, KEGG or MetaCyc, so a group may be only a fragment of its pathway.

- CO2 [extracellular space] <-> CO2 [cytosol]. CO2 transporter via diffusion, no gene assigned.
- L-Lactate [cytosol] + H+ [cytosol] -> H+ [extracellular space] + L-Lactate [extracellular space]. L-lactate reversible transport via proton symport, no gene assigned.
- H2O [cytosol] + ATP [cytosol] + Cbl [extracellular space] -> ADP [cytosol] + Phosphate [cytosol] + H+ [cytosol] + Cbl [cytosol]. Cob(1)alamin transport via ABC system (periplasm) (EC 3.6.3.33), encoded by yuan-3zusi.CDS.1895 and yuan-3zusi.CDS.1722 and yuan-3zusi.CDS.1714 and yuan-3zusi.CDS.1707 and yuan-3zusi.CDS.164.
- H+ [extracellular space] + K+ [extracellular space] <-> H+ [cytosol] + K+ [cytosol]. potassium irreversible transport via proton symporter (EC 2.A.37.-.-), encoded by yuan-3zusi.CDS.1275.
- Methanol [extracellular space] <-> Methanol [cytosol]. Methanol diffusion, no gene assigned.
- H+ [extracellular space] + L-Cysteine [extracellular space] <-> H+ [cytosol] + L-Cysteine [cytosol]. L-cysteine reversible transport via proton symport, no gene assigned.
- H+ [extracellular space] + Spermidine [cytosol] <-> Spermidine [extracellular space] + H+ [cytosol]. spermidine transport in via proton antiport, no gene assigned.
- Thiamin [extracellular space] + H+ [extracellular space] <-> H+ [cytosol] + Thiamin [cytosol]. Thiamine transporter, no gene assigned.
- H+ [extracellular space] + L-Histidine [extracellular space] <-> L-Histidine [cytosol] + H+ [cytosol]. HISt2, no gene assigned.
- H+ [extracellular space] + Glycine [extracellular space] <-> H+ [cytosol] + Glycine [cytosol]. glycine transport in/out via proton symport (EC 2.A.3.1.-), no gene assigned.
- Putrescine [extracellular space] + H+ [extracellular space] <-> H+ [cytosol] + Putrescine [cytosol]. Transport of putrescine, extracellular, no gene assigned.
- BIOT [extracellular space] + H+ [extracellular space] <-> H+ [cytosol] + BIOT [cytosol]. Biotin uptake, no gene assigned.
- PAN [extracellular space] + H+ [extracellular space] <-> H+ [cytosol] + PAN [cytosol]. Pantothenate reversible transport via proton symport, no gene assigned.
- Niacin [extracellular space] <-> Niacin [cytosol]. Nicotinate transport (Plasma membrane), no gene assigned.
- S-Adenosyl-L-methionine [extracellular space] + H+ [extracellular space] <-> H+ [cytosol] + S-Adenosyl-L-methionine [cytosol]. S-adenosylmethionine permease SAM3, no gene assigned.
- L-Arginine [extracellular space] + H+ [extracellular space] <-> H+ [cytosol] + L-Arginine [cytosol]. ARGt2, no gene assigned.
- TTP [extracellular space] -> TTP [cytosol]. dTTP reversible uniport, no gene assigned.